One subsystem of AGORA2 Staphylococcus aureus subsp aureus 103564, a genome-scale metabolic model of Staphylococcus aureus subsp aureus 103564, version 2.01: 9 reactions and 8 genes.

1. acetyl-CoA C-acyltransferase (butanoyl-CoA) (r), EC 2.3.1.16
   Acetyl-CoA + Butanoyl-CoA <-> 3-Oxohexanoyl-CoA + CoA  (cytosol)
   Genes: (S103564_RS06275 or S103564_RS11925 or S103564_RS14380) or (S103564_RS06275 or S103564_RS14380)

2. acetyl-CoA C-acyltransferase (hexanoyl-CoA) (r), EC 2.3.1.16
   Acetyl-CoA + Hexanoyl-CoA (n-C6:0CoA) <-> 3-Oxooctanoyl-CoA + CoA  (cytosol)
   Genes: S103564_RS06275 or S103564_RS14380 or S103564_RS11925

3. acetyl-CoA C-acyltransferase (octanoyl-CoA) (r), EC 2.3.1.16
   Acetyl-CoA + Octanoyl-CoA (n-C8:0CoA) <-> 3-Oxodecanoyl-CoA + CoA  (cytosol)
   Genes: S103564_RS14380 or S103564_RS11925 or S103564_RS06275

4. acetyl-CoA C-acyltransferase (decanoyl-CoA) (r), EC 2.3.1.16
   Acetyl-CoA + Decanoyl-CoA (n-C10:0CoA) <-> 3-Oxododecanoyl-CoA + CoA  (cytosol)
   Genes: S103564_RS06275 or S103564_RS11925 or S103564_RS14380

5. acetyl-CoA C-acyltransferase (dodecanoyl-CoA) (r), EC 2.3.1.16
   Acetyl-CoA + Dodecanoyl-CoA (n-C12:0CoA) <-> 3-Oxotetradecanoyl-CoA + CoA  (cytosol)
   Genes: S103564_RS11925 or S103564_RS14380 or S103564_RS06275

6. acetyl-CoA C-acyltransferase (tetradecanoyl-CoA) (r), EC 2.3.1.16
   Acetyl-CoA + Tetradecanoyl-CoA (n-C14:0CoA) <-> 3-oxopalmitoyl-CoA(4-) + CoA  (cytosol)
   Genes: S103564_RS06275 or S103564_RS11925 or S103564_RS14380

7. Acetyl Coenzyme A Carboxylase, EC 6.4.1.2
   Acetyl-CoA + ATP + Bicarbonate -> ADP + H+ + Malonyl-CoA + phosphate  (cytosol)
   Genes: S103564_RS14160 or S103564_RS14155

8. Malonyl Coenzyme A-Acp Transacylase, EC 2.3.1.85
   acyl carrier protein + Malonyl-CoA <-> CoA + Malonyl-[acyl-carrier protein]  (cytosol)
   Genes: S103564_RS08030

9. Acetyl Coenzyme A Acp Transacylase, EC 2.3.1.38
   acyl carrier protein + Acetyl-CoA <-> Acetyl-ACP + CoA  (cytosol)
   Genes: S103564_RS12805 and S103564_RS12800

Genes: S103564_RS06275, S103564_RS11925, S103564_RS14380, S103564_RS14160, S103564_RS14155, S103564_RS12805, S103564_RS12800, S103564_RS08030

Subsystem: Fatty acid oxidation